One subsystem of Path2Models BMID000000141411, a genome-scale metabolic model of Thermoplasma volcanium (strain ATCC 51530 / DSM 4299 / JCM 9571 / NBRC 15438 / GSS1): 7 reactions and 5 genes.
The model assigns no subsystems; reactions are grouped by the KEGG pathway of their KEGG reaction, so a group may be only a fragment of its pathway. Arrows are two-way because the pipeline did not curate directions.

reaction | equation | compartment | EC | gene rule | PMID
alpha-D-Glucose 1-phosphate 1,6-phosphomutase | alpha-D-glucose 6-phosphate(2-) <=> alpha-D-glucose 1-phosphate(2-) | intracellular | 5.4.2.10, 5.4.2.2, 5.4.2.5, 5.4.2.6, 5.4.2.8 | glmM [TVN0620] | -
ATP:alpha-D-glucose 6-phosphotransferase | H(+) + alpha-D-glucose 6-phosphate(2-) + ADP <=> ATP + alpha-D-glucose | intracellular | 2.7.1.1, 2.7.1.2 | TVG_RS03930 [TVN0728] | -
Lactose galactohydrolase | H2O + lactose <=> D-galactopyranose + alpha-D-glucose | intracellular | 3.2.1.108, 3.2.1.23 | bgaS [TVN0685] | -
alpha-D-Glucose 6-phosphate phosphohydrolase | H2O + alpha-D-glucose 6-phosphate(2-) <=> phosphate + alpha-D-glucose | intracellular | 3.1.3.9 | TVG_RS03930 [TVN0728] | -
Galactan galactohydrolase | H2O + galactan <=> galactan + D-galactopyranose | intracellular | 3.2.1.23 | bgaS [TVN0685] | -
sucrose glucohydrolase | sucrose + H2O <=> beta-D-fructofuranose + D-glucopyranose | intracellular | 3.2.1.10, 3.2.1.20, 3.2.1.26, 3.2.1.48 | TVG_RS06960 [TVN1302] | -
UDP-glucose 4-epimerase | UDP-D-glucose(2-) <=> UDP-alpha-D-galactose | intracellular | 5.1.3.2 | TVG_RS00300 [TVN0059] | -

Subsystem: Galactose metabolism